One subsystem of 1262767.0 (lanl/friendlyNets), a genome-scale metabolic model of Catenibacterium sp. CAG:290: 5 reactions and 5 genes.
The model file names no subsystems; reactions are grouped by the subsystem or pathway that their identifiers have in BiGG, VMH, KEGG or MetaCyc, so a group may be only a fragment of its pathway.

1. ATP phosphohydrolase (molybdate-importing), EC 3.6.3.29, 3.A.1.8.-
   Molybdate [extracellular space] + H2O [cytosol] + ATP [cytosol] -> Molybdate [cytosol] + ADP [cytosol] + Phosphate [cytosol] + H+ [cytosol]
   Genes: CDE28014.1

2. adenylyl-molybdopterin:molybdate molybdate transferase (AMP-forming), EC 2.10.1.1
   5'-O-{[({[(5aR,8R,9aR)-2-amino-4-oxo-6-sulfanyl-7-sulfido-3,5,5a,8,9a,10-hexahydro-4H-pyrano[3,2-g]pteridin-8-yl]methoxy}phosphinato)oxy]phosphinato}adenosine + H+ + Molybdate -> Mo-molybdopterin + H2O + AMP  (cytosol)
   Genes: CDE28016.1

3. rxn45425_c0, EC 4.1.99.22
   A(H2) + S-Adenosyl-L-methionine + GTP <-> 5'-Deoxyadenosine + an oxidized electron carrier + (8S)-3',8-cyclo-7,8-dihydroguanosine 5'-triphosphate + L-Methionine + H+  (cytosol)
   Genes: CDE28010.1

4. rxn45996_c0, EC 4.6.1.17
   H2O + (8S)-3',8-cyclo-7,8-dihydroguanosine 5'-triphosphate <-> 8-amino-2,12,12-trihydroxy-4,4a,5a,6,9,10,11,11a,12,12a-decahydro-[1,3,2]dioxaphosphinino[4',5':5,6]pyrano[3,2-g]pteridine 2-oxide + PPi  (cytosol)
   Genes: CDE28011.1

5. ATP:molybdopterin adenylyltransferase, EC 2.7.7.75
   Molybdopterin + ATP <-> PPi + 5'-O-{[({[(5aR,8R,9aR)-2-amino-4-oxo-6-sulfanyl-7-sulfido-3,5,5a,8,9a,10-hexahydro-4H-pyrano[3,2-g]pteridin-8-yl]methoxy}phosphinato)oxy]phosphinato}adenosine  (cytosol)
   Genes: CDE28012.1

Genes: CDE28014.1, CDE28010.1, CDE28011.1, CDE28016.1, CDE28012.1

Subsystem: molybdenum cofactor biosynthesis